One subsystem of AGORA2 Escherichia coli 89 0511, a genome-scale metabolic model of Escherichia coli 89 0511, version 2.01: 17 reactions and 25 genes.

1. 5aizc decarboxylase, EC 4.1.1.21
   5-amino-1-(5-phospho-D-ribosyl)imidazole-4-carboxylate + H+ => 5-amino-1-(5-phospho-D-ribosyl)imidazole + CO2  (cytosol)
   Genes: (BE19_RS21645 and BE19_RS21650) or BE19_RS21650 or BE19_RS21645

2. 5-Hydroxyisourate amidohydrolase
   5-Hydroxyisourate + H2O <=> 5-Hydroxy-2-oxo-4-ureido-2,5-dihydro-1H-imidazole-5-carboxylate + H+  (cytosol)
   Genes: BE19_RS17900 or WP_000126564.1

3. Adenosine Deaminase, EC 3.5.4.4
   Adenosine + H2O + H+ => Inosine + Ammonium  (cytosol)
   Genes: BE19_RS14380 or WP_000567512.1

4. Purine-Nucleoside Phosphorylase (Inosine), EC 2.4.2.1, 2.4.2.15
   Inosine + phosphate <=> Hypoxanthine + alpha-D-Ribose 1-phosphate  (cytosol)
   Genes: BE19_RS00160 or WP_000224877.1

5. Purine-Nucleoside Phosphorylase (Deoxyinosine), EC 2.4.2.1, 2.4.2.4
   Deoxyinosine + phosphate <=> 2-Deoxy-D-ribose 1-phosphate + Hypoxanthine  (cytosol)
   Genes: BE19_RS00160 or WP_000224877.1

6. Purine-Nucleoside Phosphorylase (Deoxyadenosine), EC 2.4.2.1
   2-deoxyadenosine + phosphate <=> 2-Deoxy-D-ribose 1-phosphate + Adenine  (cytosol)
   Genes: BE19_RS00160 or WP_000224877.1

7. Purine-Nucleoside Phosphorylase (Deoxyguanosine), EC 2.4.2.1, 2.4.2.4
   Deoxyguanosine + phosphate <=> 2-Deoxy-D-ribose 1-phosphate + Guanine  (cytosol)
   Genes: BE19_RS00160 or WP_000224877.1

8. Guanine Deaminase, EC 3.5.4.3
   Guanine + H2O + H+ => Ammonium + Xanthine  (cytosol)
   Genes: (BE19_RS07790 or WP_010917852.1) or (BE19_RS14380 or WP_000567512.1)

9. Xanthine phosphoribosyltransferase, reversible, EC 2.4.2.22, 2.4.2.8
   Diphosphate + Xanthosine 5-phosphate <=> 5-Phospho-alpha-D-ribose 1-diphosphate + Xanthine  (cytosol)
   Genes: BE19_RS23890 or BE19_RS23140 or WP_001291990.1

10. Xanthine:NAD+ Oxidoreductase, EC 1.17.1.4
   H2O + NAD+ + Xanthine => H+ + NADH + Urate  (cytosol)
   Genes: BE19_RS22965 or (BE19_RS07870 and BE19_RS07860 and BE19_RS07865)

11. Purine-Nucleoside Phosphorylase (Guanosine), EC 2.4.2.1, 2.4.2.15
   Guanosine + phosphate <=> Guanine + alpha-D-Ribose 1-phosphate  (cytosol)
   Genes: BE19_RS00160 or WP_000224877.1

12. Purine nucleoside:orthophosphate ribosyltransferase
   Nebularine + phosphate <=> Purine + alpha-D-Ribose 1-phosphate  (cytosol)
   Genes: WP_000224877.1

13. adenosine hydrolase, EC 3.2.2.8
   Adenosine + H2O => Adenine + D-ribose  (cytosol)
   Genes: BE19_RS11375 or BE19_RS24355

14. allantoinase, EC 3.5.2.5
   Allantoin + H2O => allantoate + H+  (cytosol)
   Genes: BE19_RS31295 or WP_000263694.1 or WP_000006883.1 or BE19_RS0125195

15. 5-Nucleotidase (IMP), EC 3.1.3.5, 3.1.3.99
   H2O + IMP => Inosine + phosphate  (cytosol)
   Genes: BE19_RS21910

16. ureidoglycolate dehydrogenase, EC 1.1.1.154
   NAD+ + (-)-Ureidoglycolate => H+ + NADH + Oxalureate  (cytosol)
   Genes: BE19_RS21675 or BE19_RS21675

17. (S)-urdglyc[c]:nad[c]P+ oxidoreductase, EC 1.1.1.154
   NADP+ + (-)-Ureidoglycolate <=> H+ + NADPH + Oxalureate  (cytosol)
   Genes: BE19_RS21675 or BE19_RS21675

Subsystem: Purine catabolism